blankName (saracardoso/Metabolic_Models): Carnitine shuttle (endoplasmic reticular)
Organism: Homo sapiens
131 reactions and 7 genes.

1. MAR02780, EC 2.3.1.7
   CoA + O-acetylcarnitine <-> acetyl-CoA + L-carnitine  (endoplasmic reticulum)
   Genes: CRAT
   Evidence: PMID 14598172, 2351134, 6361812, 8132483
   KEGG R02396; MetaNetX MNXR96926

2. MAR02778
   L-carnitine [cytosol] + O-acetylcarnitine [endoplasmic reticulum] <-> L-carnitine [endoplasmic reticulum] + O-acetylcarnitine [cytosol]
   Genes: SLC22A5
   Evidence: PMID 14598172, 18406340, 6361812, 8132483, 1735445, 1988962, 2351134, 2355017, 7892212
   MetaNetX MNXR96898

3. MAR02783
   L-carnitine [cytosol] + malonyl-carnitin [endoplasmic reticulum] <-> L-carnitine [endoplasmic reticulum] + malonyl-carnitin [cytosol]
   Genes: SLC25A20 or SLC25A29
   Evidence: PMID 14598172, 18406340, 6361812, 8132483, 1735445, 1988962, 2351134, 2355017, 7892212
   MetaNetX MNXR105420

4. MAR02785, EC 2.3.1.7
   CoA + malonyl-carnitin <-> L-carnitine + malonyl-CoA  (endoplasmic reticulum)
   Genes: CRAT
   Evidence: PMID 1735445, 1988962, 2355017, 6361812, 7892212
   KEGG R01923; MetaNetX MNXR105343, MNXR107232

5. MAR02787
   dodecanoylcarnitine [endoplasmic reticulum] + L-carnitine [cytosol] <-> dodecanoylcarnitine [cytosol] + L-carnitine [endoplasmic reticulum]
   Genes: SLC22A5

6. MAR02788, EC 2.3.1.7
   CoA + dodecanoylcarnitine <-> lauroyl-CoA + L-carnitine  (endoplasmic reticulum)
   Genes: CRAT

7. MAR02789
   L-carnitine [cytosol] + tridecanoylcarnitine [endoplasmic reticulum] <-> L-carnitine [endoplasmic reticulum] + tridecanoylcarnitine [cytosol]
   Genes: SLC22A5

8. MAR02790, EC 2.3.1.7
   CoA + tridecanoylcarnitine <-> L-carnitine + tridecanoyl-CoA  (endoplasmic reticulum)
   Genes: CRAT

9. MAR02791
   L-carnitine [cytosol] + tetradecanoylcarnitine [endoplasmic reticulum] <-> L-carnitine [endoplasmic reticulum] + tetradecanoylcarnitine [cytosol]
   Genes: SLC22A5

10. MAR02792, EC 2.3.1.7
   CoA + tetradecanoylcarnitine <-> L-carnitine + myristoyl-CoA  (endoplasmic reticulum)
   Genes: CRAT

11. MAR02793
   L-carnitine [cytosol] + tetradecenoylcarnitine(5) [endoplasmic reticulum] <-> L-carnitine [endoplasmic reticulum] + tetradecenoylcarnitine(5) [cytosol]
   Genes: SLC22A5

12. MAR02794, EC 2.3.1.7
   (9E)-tetradecenoyl-CoA + L-carnitine <-> CoA + tetradecenoylcarnitine(5)  (endoplasmic reticulum)
   Genes: CRAT

13. MAR02795
   L-carnitine [cytosol] + tetradecenoylcarnitine(7) [endoplasmic reticulum] <-> L-carnitine [endoplasmic reticulum] + tetradecenoylcarnitine(7) [cytosol]
   Genes: SLC22A5

14. MAR02796, EC 2.3.1.7
   (7Z)-tetradecenoyl-CoA + L-carnitine <-> CoA + tetradecenoylcarnitine(7)  (endoplasmic reticulum)
   Genes: CRAT

15. MAR02797
   L-carnitine [cytosol] + tetradecenoylcarnitine(9) [endoplasmic reticulum] <-> L-carnitine [endoplasmic reticulum] + tetradecenoylcarnitine(9) [cytosol]
   Genes: SLC22A5

16. MAR02798, EC 2.3.1.7
   5-tetradecenoyl-CoA + L-carnitine <-> CoA + tetradecenoylcarnitine(9)  (endoplasmic reticulum)
   Genes: CRAT

17. MAR02799
   L-carnitine [cytosol] + pentadecanoylcarnitine [endoplasmic reticulum] <-> L-carnitine [endoplasmic reticulum] + pentadecanoylcarnitine [cytosol]
   Genes: SLC22A5

18. MAR02800, EC 2.3.1.7
   CoA + pentadecanoylcarnitine <-> L-carnitine + pentadecanoyl-CoA  (endoplasmic reticulum)
   Genes: CRAT

19. MAR02801
   L-carnitine [cytosol] + L-palmitoylcarnitine [endoplasmic reticulum] <-> L-carnitine [endoplasmic reticulum] + L-palmitoylcarnitine [cytosol]
   Genes: SLC22A5
   Evidence: PMID 14598172, 18406340, 6361812, 8132483, 1735445, 1988962, 2351134, 2355017, 7892212, 9399886
   MetaNetX MNXR105417

20. MAR02803, EC 2.3.1.7
   CoA + L-palmitoylcarnitine <-> L-carnitine + palmitoyl-CoA  (endoplasmic reticulum)
   Genes: CRAT
   Evidence: PMID 1735445, 1988962, 2355017, 6361812, 7892212, 7711730
   KEGG R01923; MetaNetX MNXR107232, MNXR96384

21. MAR02805
   hexadecenoylcarnitine(9) [endoplasmic reticulum] + L-carnitine [cytosol] <-> hexadecenoylcarnitine(9) [cytosol] + L-carnitine [endoplasmic reticulum]
   Genes: SLC22A5

22. MAR02806, EC 2.3.1.7
   7-hexadecenoyl-CoA + L-carnitine <-> CoA + hexadecenoylcarnitine(9)  (endoplasmic reticulum)
   Genes: CRAT

23. MAR02807
   L-carnitine [cytosol] + palmitoleoyl-carnitine [endoplasmic reticulum] <-> L-carnitine [endoplasmic reticulum] + palmitoleoyl-carnitine [cytosol]
   Genes: SLC22A5
   Evidence: PMID 14598172, 18406340, 6361812, 8132483, 1735445, 1988962, 2351134, 2355017, 7892212
   MetaNetX MNXR105418

24. MAR02809, EC 2.3.1.7
   CoA + palmitoleoyl-carnitine <-> L-carnitine + palmitoleoyl-CoA  (endoplasmic reticulum)
   Genes: CRAT
   Evidence: PMID 1735445, 1988962, 2355017, 6361812, 7892212
   KEGG R01923; MetaNetX MNXR107232, MNXR96387

25. MAR02811
   heptadecanoylcarnitine [endoplasmic reticulum] + L-carnitine [cytosol] <-> heptadecanoylcarnitine [cytosol] + L-carnitine [endoplasmic reticulum]
   Genes: SLC22A5

26. MAR02812, EC 2.3.1.7
   CoA + heptadecanoylcarnitine <-> heptadecanoyl-CoA + L-carnitine  (endoplasmic reticulum)
   Genes: CRAT

27. MAR02813
   heptadecenoylcarnitine(7) [endoplasmic reticulum] + L-carnitine [cytosol] <-> heptadecenoylcarnitine(7) [cytosol] + L-carnitine [endoplasmic reticulum]
   Genes: SLC22A5

28. MAR02814, EC 2.3.1.7
   (10Z)-heptadecenoyl-CoA + L-carnitine <-> CoA + heptadecenoylcarnitine(7)  (endoplasmic reticulum)
   Genes: CRAT

29. MAR02815
   heptadecenoylcarnitine(8) [endoplasmic reticulum] + L-carnitine [cytosol] <-> heptadecenoylcarnitine(8) [cytosol] + L-carnitine [endoplasmic reticulum]
   Genes: SLC22A5

30. MAR02816, EC 2.3.1.7
   9-heptadecenoyl-CoA + L-carnitine <-> CoA + heptadecenoylcarnitine(8)  (endoplasmic reticulum)
   Genes: CRAT

31. MAR02817
   L-carnitine [cytosol] + stearoylcarnitine [endoplasmic reticulum] <-> L-carnitine [endoplasmic reticulum] + stearoylcarnitine [cytosol]
   Genes: SLC22A5

32. MAR02819, EC 2.3.1.7
   CoA + stearoylcarnitine <-> L-carnitine + stearoyl-CoA  (endoplasmic reticulum)
   Genes: CRAT

33. MAR02821
   L-carnitine [cytosol] + octadecenoylcarnitine(5) [endoplasmic reticulum] <-> L-carnitine [endoplasmic reticulum] + octadecenoylcarnitine(5) [cytosol]
   Genes: SLC22A5

34. MAR02822, EC 2.3.1.7
   (13Z)-octadecenoyl-CoA + L-carnitine <-> CoA + octadecenoylcarnitine(5)  (endoplasmic reticulum)
   Genes: CRAT

35. MAR02823
   L-carnitine [cytosol] + octadecenoylcarnitine(7) [endoplasmic reticulum] <-> L-carnitine [endoplasmic reticulum] + octadecenoylcarnitine(7) [cytosol]
   Genes: SLC22A5

36. MAR02824, EC 2.3.1.7
   CoA + octadecenoylcarnitine(7) <-> cis-vaccenoyl-CoA + L-carnitine  (endoplasmic reticulum)
   Genes: CRAT

37. MAR02825
   L-carnitine [endoplasmic reticulum] + L-oleoylcarnitine [cytosol] -> L-carnitine [cytosol] + L-oleoylcarnitine [endoplasmic reticulum]
   Genes: SLC22A5
   Evidence: PMID 14598172, 18406340, 6361812, 8132483, 1735445, 1988962, 2351134, 2355017, 7892212

38. MAR02831
   L-carnitine [cytosol] + octadecenoylcarnitine(11) [endoplasmic reticulum] <-> L-carnitine [endoplasmic reticulum] + octadecenoylcarnitine(11) [cytosol]
   Genes: SLC22A5

39. MAR02827, EC 2.3.1.7
   CoA + L-oleoylcarnitine <-> L-carnitine + oleoyl-CoA  (endoplasmic reticulum)
   Genes: CRAT
   Evidence: PMID 1735445, 1988962, 2355017, 6361812, 7892212

40. MAR02829
   (9E)-octadecenoylcarnitine [cytosol] + L-carnitine [endoplasmic reticulum] -> (9E)-octadecenoylcarnitine [endoplasmic reticulum] + L-carnitine [cytosol]
   Genes: SLC22A5

41. MAR02830, EC 2.3.1.7
   (9E)-octadecenoylcarnitine + CoA -> (9E)-octadecenoyl-CoA + L-carnitine  (endoplasmic reticulum)
   Genes: CRAT

42. MAR02832, EC 2.3.1.7
   (7Z)-octadecenoyl-CoA + L-carnitine <-> CoA + octadecenoylcarnitine(11)  (endoplasmic reticulum)
   Genes: CRAT

43. MAR02833
   (6Z,9Z)-octadecadienoylcarnitine [cytosol] + L-carnitine [endoplasmic reticulum] -> (6Z,9Z)-octadecadienoylcarnitine [endoplasmic reticulum] + L-carnitine [cytosol]
   Genes: SLC22A5

44. MAR02834, EC 2.3.1.7
   (6Z,9Z)-octadecadienoylcarnitine + CoA -> (6Z,9Z)-octadecadienoyl-CoA + L-carnitine  (endoplasmic reticulum)
   Genes: CRAT

45. MAR02835
   L-carnitine [cytosol] + nonadecanoylcarnitine [endoplasmic reticulum] <-> L-carnitine [endoplasmic reticulum] + nonadecanoylcarnitine [cytosol]
   Genes: SLC22A5

46. MAR02836, EC 2.3.1.7
   CoA + nonadecanoylcarnitine <-> L-carnitine + nonadecanoyl-CoA  (endoplasmic reticulum)
   Genes: CRAT

47. MAR02837
   eicosanoylcarnitine [endoplasmic reticulum] + L-carnitine [cytosol] <-> eicosanoylcarnitine [cytosol] + L-carnitine [endoplasmic reticulum]
   Genes: SLC22A5

48. MAR02838, EC 2.3.1.7
   CoA + eicosanoylcarnitine <-> eicosanoyl-CoA + L-carnitine  (endoplasmic reticulum)
   Genes: CRAT

49. MAR02839
   eicosenoylcarnitine(9) [endoplasmic reticulum] + L-carnitine [cytosol] <-> eicosenoylcarnitine(9) [cytosol] + L-carnitine [endoplasmic reticulum]
   Genes: SLC22A5

50. MAR02840, EC 2.3.1.7
   (11Z)-eicosenoyl-CoA + L-carnitine <-> CoA + eicosenoylcarnitine(9)  (endoplasmic reticulum)
   Genes: CRAT

51. MAR02841
   eicosenoylcarnitine(11) [endoplasmic reticulum] + L-carnitine [cytosol] <-> eicosenoylcarnitine(11) [cytosol] + L-carnitine [endoplasmic reticulum]
   Genes: SLC22A5

52. MAR02842, EC 2.3.1.7
   9-eicosenoyl-CoA + L-carnitine <-> CoA + eicosenoylcarnitine(11)  (endoplasmic reticulum)
   Genes: CRAT

53. MAR02843
   eicosenoylcarnitine(7) [endoplasmic reticulum] + L-carnitine [cytosol] <-> eicosenoylcarnitine(7) [cytosol] + L-carnitine [endoplasmic reticulum]
   Genes: SLC22A5

54. MAR02844, EC 2.3.1.7
   (13Z)-eicosenoyl-CoA + L-carnitine <-> CoA + eicosenoylcarnitine(7)  (endoplasmic reticulum)
   Genes: CRAT

55. MAR02845
   (8Z,11Z)-eicosadienoylcarnitine [cytosol] + L-carnitine [endoplasmic reticulum] <-> (8Z,11Z)-eicosadienoylcarnitine [endoplasmic reticulum] + L-carnitine [cytosol]
   Genes: SLC22A5

56. MAR02846, EC 2.3.1.7
   (8Z,11Z)-eicosadienoyl-CoA + L-carnitine <-> (8Z,11Z)-eicosadienoylcarnitine + CoA  (endoplasmic reticulum)
   Genes: CRAT

57. MAR02847
   (5Z,8Z,11Z)-eicosatrienoylcarnitine [cytosol] + L-carnitine [endoplasmic reticulum] <-> (5Z,8Z,11Z)-eicosatrienoylcarnitine [endoplasmic reticulum] + L-carnitine [cytosol]
   Genes: SLC22A5

58. MAR02848, EC 2.3.1.7
   (5Z,8Z,11Z)-eicosatrienoyl-CoA + L-carnitine <-> (5Z,8Z,11Z)-eicosatrienoylcarnitine + CoA  (endoplasmic reticulum)
   Genes: CRAT

59. MAR02849
   heneicosanoylcarnitine [endoplasmic reticulum] + L-carnitine [cytosol] <-> heneicosanoylcarnitine [cytosol] + L-carnitine [endoplasmic reticulum]
   Genes: SLC22A5

60. MAR02850, EC 2.3.1.7
   CoA + heneicosanoylcarnitine <-> heneicosanoyl-CoA + L-carnitine  (endoplasmic reticulum)
   Genes: CRAT

61. MAR02851
   docosanoylcarnitine [endoplasmic reticulum] + L-carnitine [cytosol] <-> docosanoylcarnitine [cytosol] + L-carnitine [endoplasmic reticulum]
   Genes: SLC22A5

62. MAR02852, EC 2.3.1.7
   CoA + docosanoylcarnitine <-> docosanoyl-CoA + L-carnitine  (endoplasmic reticulum)
   Genes: CRAT

63. MAR02853
   docosenoylcarnitine [endoplasmic reticulum] + L-carnitine [cytosol] <-> docosenoylcarnitine [cytosol] + L-carnitine [endoplasmic reticulum]
   Genes: SLC22A5

64. MAR02854, EC 2.3.1.7
   (13Z)-docosenoyl-CoA + L-carnitine <-> CoA + docosenoylcarnitine  (endoplasmic reticulum)
   Genes: CRAT

65. MAR02855
   docosenoylcarnitine(11) [endoplasmic reticulum] + L-carnitine [cytosol] <-> docosenoylcarnitine(11) [cytosol] + L-carnitine [endoplasmic reticulum]
   Genes: SLC22A5

66. MAR02856, EC 2.3.1.7
   (11Z)-docosenoyl-CoA + L-carnitine <-> CoA + docosenoylcarnitine(11)  (endoplasmic reticulum)
   Genes: CRAT

67. MAR02857
   L-carnitine [cytosol] + octadecatrienoylcarnitine [endoplasmic reticulum] <-> L-carnitine [endoplasmic reticulum] + octadecatrienoylcarnitine [cytosol]
   Genes: SLC22A5

68. MAR02859, EC 2.3.1.7
   CoA + octadecatrienoylcarnitine <-> L-carnitine + linolenoyl-CoA  (endoplasmic reticulum)
   Genes: CRAT

69. MAR02861
   (6Z,9Z,12Z,15Z)-octadecatetraenoylcarnitine [cytosol] + L-carnitine [endoplasmic reticulum] <-> (6Z,9Z,12Z,15Z)-octadecatetraenoylcarnitine [endoplasmic reticulum] + L-carnitine [cytosol]
   Genes: SLC22A5

70. MAR02862, EC 2.3.1.7
   (6Z,9Z,12Z,15Z)-octadecatetraenoyl-CoA + L-carnitine <-> (6Z,9Z,12Z,15Z)-octadecatetraenoylcarnitine + CoA  (endoplasmic reticulum)
   Genes: CRAT

71. MAR02863
   (8Z,11Z,14Z,17Z)-eicosatetraenoylcarnitine [cytosol] + L-carnitine [endoplasmic reticulum] <-> (8Z,11Z,14Z,17Z)-eicosatetraenoylcarnitine [endoplasmic reticulum] + L-carnitine [cytosol]
   Genes: SLC22A5

72. MAR02864, EC 2.3.1.7
   (8Z,11Z,14Z,17Z)-eicosatetraenoyl-CoA + L-carnitine <-> (8Z,11Z,14Z,17Z)-eicosatetraenoylcarnitine + CoA  (endoplasmic reticulum)
   Genes: CRAT

73. MAR02865
   (5Z,8Z,11Z,14Z,17Z)-eicosapentaenoylcarnitine [cytosol] + L-carnitine [endoplasmic reticulum] <-> (5Z,8Z,11Z,14Z,17Z)-eicosapentaenoylcarnitine [endoplasmic reticulum] + L-carnitine [cytosol]
   Genes: SLC22A5

74. MAR02866, EC 2.3.1.7
   (5Z,8Z,11Z,14Z,17Z)-eicosapentaenoyl-CoA + L-carnitine <-> (5Z,8Z,11Z,14Z,17Z)-eicosapentaenoylcarnitine + CoA  (endoplasmic reticulum)
   Genes: CRAT

75. MAR02867
   (7Z,10Z,13Z,16Z,19Z)-docosapentaenoylcarnitine [cytosol] + L-carnitine [endoplasmic reticulum] <-> (7Z,10Z,13Z,16Z,19Z)-docosapentaenoylcarnitine [endoplasmic reticulum] + L-carnitine [cytosol]
   Genes: SLC22A5

76. MAR02868, EC 2.3.1.7
   (7Z,10Z,13Z,16Z,19Z)-docosapentaenoyl-CoA + L-carnitine <-> (7Z,10Z,13Z,16Z,19Z)-docosapentaenoylcarnitine + CoA  (endoplasmic reticulum)
   Genes: CRAT

77. MAR02869
   docosahexaenoylcarnitine [endoplasmic reticulum] + L-carnitine [cytosol] <-> docosahexaenoylcarnitine [cytosol] + L-carnitine [endoplasmic reticulum]
   Genes: SLC22A5

78. MAR02870, EC 2.3.1.7
   (4Z,7Z,10Z,13Z,16Z,19Z)-docosahexaenoyl-CoA + L-carnitine <-> CoA + docosahexaenoylcarnitine  (endoplasmic reticulum)
   Genes: CRAT

79. MAR02871
   (11Z,14Z,17Z)-eicosatrienoylcarnitine [cytosol] + L-carnitine [endoplasmic reticulum] <-> (11Z,14Z,17Z)-eicosatrienoylcarnitine [endoplasmic reticulum] + L-carnitine [cytosol]
   Genes: SLC22A5

80. MAR02872, EC 2.3.1.7
   (11Z,14Z,17Z)-eicosatrienoyl-CoA + L-carnitine <-> (11Z,14Z,17Z)-eicosatrienoylcarnitine + CoA  (endoplasmic reticulum)
   Genes: CRAT

81. MAR02873
   13,16,19-docosatrienoylcarnitine [cytosol] + L-carnitine [endoplasmic reticulum] <-> 13,16,19-docosatrienoylcarnitine [endoplasmic reticulum] + L-carnitine [cytosol]
   Genes: SLC22A5

82. MAR02874, EC 2.3.1.7
   13,16,19-docosatrienoyl-CoA + L-carnitine <-> 13,16,19-docosatrienoylcarnitine + CoA  (endoplasmic reticulum)
   Genes: CRAT

83. MAR02875
   10,13,16,19-docosatetraenoylcarnitine [cytosol] + L-carnitine [endoplasmic reticulum] <-> 10,13,16,19-docosatetraenoylcarnitine [endoplasmic reticulum] + L-carnitine [cytosol]
   Genes: SLC22A5

84. MAR02876, EC 2.3.1.7
   10,13,16,19-docosatetraenoyl-CoA + L-carnitine <-> 10,13,16,19-docosatetraenoylcarnitine + CoA  (endoplasmic reticulum)
   Genes: CRAT

85. MAR02878
   12,15,18,21-tetracosatetraenoylcarnitine [cytosol] + L-carnitine [endoplasmic reticulum] <-> 12,15,18,21-tetracosatetraenoylcarnitine [endoplasmic reticulum] + L-carnitine [cytosol]
   Genes: SLC22A5

86. MAR02879, EC 2.3.1.7
   12,15,18,21-tetracosatetraenoyl-CoA + L-carnitine <-> 12,15,18,21-tetracosatetraenoylcarnitine + CoA  (endoplasmic reticulum)
   Genes: CRAT

87. MAR02880
   L-carnitine [cytosol] + linoleic-carnitine [endoplasmic reticulum] <-> L-carnitine [endoplasmic reticulum] + linoleic-carnitine [cytosol]
   Genes: SLC22A5
   MetaNetX MNXR105419

88. MAR02882, EC 2.3.1.7
   CoA + linoleic-carnitine <-> L-carnitine + linoleoyl-CoA  (endoplasmic reticulum)
   Genes: CRAT
   KEGG R01923; MetaNetX MNXR101105, MNXR107232

89. MAR02884
   gamma-linolenoylcarnitine [endoplasmic reticulum] + L-carnitine [cytosol] <-> gamma-linolenoylcarnitine [cytosol] + L-carnitine [endoplasmic reticulum]
   Genes: SLC22A5

90. MAR02886, EC 2.3.1.7
   CoA + gamma-linolenoylcarnitine <-> gamma-linolenoyl-CoA + L-carnitine  (endoplasmic reticulum)
   Genes: CRAT

91. MAR02888
   eicosatrienoylcarnitine [endoplasmic reticulum] + L-carnitine [cytosol] <-> eicosatrienoylcarnitine [cytosol] + L-carnitine [endoplasmic reticulum]
   Genes: SLC22A5

92. MAR02890, EC 2.3.1.7
   CoA + eicosatrienoylcarnitine <-> dihomo-gamma-linolenoyl-CoA + L-carnitine  (endoplasmic reticulum)
   Genes: CRAT

93. MAR02892
   arachidonyl-carnitine [endoplasmic reticulum] + L-carnitine [cytosol] <-> arachidonyl-carnitine [cytosol] + L-carnitine [endoplasmic reticulum]
   Genes: SLC22A5
   MetaNetX MNXR105421

94. MAR02894, EC 2.3.1.7
   arachidonyl-carnitine + CoA <-> arachidonyl-CoA + L-carnitine  (endoplasmic reticulum)
   Genes: CRAT
   KEGG R01923; MetaNetX MNXR107232, MNXR96400

95. MAR02896
   L-carnitine [cytosol] + ocosatetraenoylcarnitine [endoplasmic reticulum] <-> L-carnitine [endoplasmic reticulum] + ocosatetraenoylcarnitine [cytosol]
   Genes: SLC22A5

96. MAR02897, EC 2.3.1.7
   (7Z,10Z,13Z,16Z)-docosatetraenoyl-CoA + L-carnitine <-> CoA + ocosatetraenoylcarnitine  (endoplasmic reticulum)
   Genes: CRAT

97. MAR02898
   (4Z,7Z,10Z,13Z,16Z)-docosapentaenoylcarnitine [cytosol] + L-carnitine [endoplasmic reticulum] <-> (4Z,7Z,10Z,13Z,16Z)-docosapentaenoylcarnitine [endoplasmic reticulum] + L-carnitine [cytosol]
   Genes: SLC22A5

98. MAR02899, EC 2.3.1.7
   (4Z,7Z,10Z,13Z,16Z)-docosapentaenoyl-CoA + L-carnitine <-> (4Z,7Z,10Z,13Z,16Z)-docosapentaenoylcarnitine + CoA  (endoplasmic reticulum)
   Genes: CRAT

99. MAR02900
   eicosadienoylcarnitine [endoplasmic reticulum] + L-carnitine [cytosol] <-> eicosadienoylcarnitine [cytosol] + L-carnitine [endoplasmic reticulum]
   Genes: SLC22A5

100. MAR02901, EC 2.3.1.7
   (11Z,14Z)-eicosadienoyl-CoA + L-carnitine <-> CoA + eicosadienoylcarnitine  (endoplasmic reticulum)
   Genes: CRAT

101. MAR02902
   (13Z,16Z)-docosadienoylcarnitine [cytosol] + L-carnitine [endoplasmic reticulum] <-> (13Z,16Z)-docosadienoylcarnitine [endoplasmic reticulum] + L-carnitine [cytosol]
   Genes: SLC22A5

102. MAR02903, EC 2.3.1.7
   (13Z,16Z)-docosadienoyl-CoA + L-carnitine <-> (13Z,16Z)-docosadienoylcarnitine + CoA + H+  (endoplasmic reticulum)
   Genes: CRAT

103. MAR02904
   10,13,16-docosatrienoylcarnitine [cytosol] + L-carnitine [endoplasmic reticulum] <-> 10,13,16-docosatrienoylcarnitine [endoplasmic reticulum] + L-carnitine [cytosol]
   Genes: SLC22A5

104. MAR02905, EC 2.3.1.7
   10,13,16-docosatrienoyl-CoA + L-carnitine <-> 10,13,16-docosatrienoylcarnitine + CoA  (endoplasmic reticulum)
   Genes: CRAT

105. MAR02906, EC 2.3.1.21
   CoA + tricosanoylcarnitine <-> L-carnitine + tricosanoyl-CoA  (cytosol)
   Genes: CPT1A or CPT1C or CPT1B

106. MAR02907
   L-carnitine [cytosol] + tricosanoylcarnitine [endoplasmic reticulum] <-> L-carnitine [endoplasmic reticulum] + tricosanoylcarnitine [cytosol]
   Genes: SLC22A5

107. MAR02908, EC 2.3.1.7
   CoA + tricosanoylcarnitine <-> L-carnitine + tricosanoyl-CoA  (endoplasmic reticulum)
   Genes: CRAT

108. MAR02910
   L-carnitine [cytosol] + tetracosanoylcarnitine [endoplasmic reticulum] <-> L-carnitine [endoplasmic reticulum] + tetracosanoylcarnitine [cytosol]
   Genes: SLC22A5

109. MAR02911, EC 2.3.1.7
   CoA + tetracosanoylcarnitine <-> L-carnitine + tetracosanoyl-CoA  (endoplasmic reticulum)
   Genes: CRAT

110. MAR02913
   (15Z)-tetracosenoylcarnitine [cytosol] + L-carnitine [endoplasmic reticulum] <-> (15Z)-tetracosenoylcarnitine [endoplasmic reticulum] + L-carnitine [cytosol]
   Genes: SLC22A5

111. MAR02914, EC 2.3.1.7
   (15Z)-tetracosenoyl-CoA + L-carnitine <-> (15Z)-tetracosenoylcarnitine + CoA  (endoplasmic reticulum)
   Genes: CRAT

112. MAR02909, EC 2.3.1.21
   CoA + tetracosanoylcarnitine <-> L-carnitine + tetracosanoyl-CoA  (cytosol)
   Genes: CPT1A or CPT1C or CPT1B

113. MAR02912, EC 2.3.1.21
   (15Z)-tetracosenoyl-CoA + L-carnitine <-> (15Z)-tetracosenoylcarnitine + CoA  (cytosol)
   Genes: CPT1A or CPT1C or CPT1B

114. MAR02915, EC 2.3.1.21
   CoA + hexacosanoylcarnitine <-> hexacosanoyl-CoA + L-carnitine  (cytosol)
   Genes: CPT1A or CPT1C or CPT1B

115. MAR02916
   hexacosanoylcarnitine [endoplasmic reticulum] + L-carnitine [cytosol] <-> hexacosanoylcarnitine [cytosol] + L-carnitine [endoplasmic reticulum]
   Genes: SLC22A5

116. MAR02917, EC 2.3.1.7
   CoA + hexacosanoylcarnitine <-> hexacosanoyl-CoA + L-carnitine  (endoplasmic reticulum)
   Genes: CRAT

117. MAR02919
   hexacosenoylcarnitine [endoplasmic reticulum] + L-carnitine [cytosol] <-> hexacosenoylcarnitine [cytosol] + L-carnitine [endoplasmic reticulum]
   Genes: SLC22A5

118. MAR02918, EC 2.3.1.21
   CoA + hexacosenoylcarnitine <-> hexacosenoyl-CoA + L-carnitine  (cytosol)
   Genes: CPT1A or CPT1C or CPT1B

119. MAR02921, EC 2.3.1.21
   (9Z,12Z,15Z,18Z,21Z)-tetracosapentaenoyl-CoA + L-carnitine <-> (9Z,12Z,15Z,18Z,21Z)-tetracosapentaenoylcarnitine + CoA  (cytosol)
   Genes: CPT1A or CPT1C or CPT1B

120. MAR02922
   (9Z,12Z,15Z,18Z,21Z)-tetracosapentaenoylcarnitine [cytosol] + L-carnitine [endoplasmic reticulum] <-> (9Z,12Z,15Z,18Z,21Z)-tetracosapentaenoylcarnitine [endoplasmic reticulum] + L-carnitine [cytosol]
   Genes: SLC22A5

121. MAR02923, EC 2.3.1.7
   (9Z,12Z,15Z,18Z,21Z)-tetracosapentaenoyl-CoA + L-carnitine <-> (9Z,12Z,15Z,18Z,21Z)-tetracosapentaenoylcarnitine + CoA  (endoplasmic reticulum)
   Genes: CRAT

122. MAR02924, EC 2.3.1.21
   (9Z,12Z,15Z,18Z)-tetracosatetraenoyl-CoA + L-carnitine <-> (9Z,12Z,15Z,18Z)-tetracosatetraenoylcarnitine + CoA  (cytosol)
   Genes: CPT1A or CPT1C or CPT1B

123. MAR02925
   (9Z,12Z,15Z,18Z)-tetracosatetraenoylcarnitine [cytosol] + L-carnitine [endoplasmic reticulum] <-> (9Z,12Z,15Z,18Z)-tetracosatetraenoylcarnitine [endoplasmic reticulum] + L-carnitine [cytosol]
   Genes: SLC22A5

124. MAR02926, EC 2.3.1.7
   (9Z,12Z,15Z,18Z)-tetracosatetraenoyl-CoA + L-carnitine <-> (9Z,12Z,15Z,18Z)-tetracosatetraenoylcarnitine + CoA  (endoplasmic reticulum)
   Genes: CRAT

125. MAR02927, EC 2.3.1.21
   (6Z,9Z,12Z,15Z,18Z)-tetracosapentaenoyl-CoA + L-carnitine <-> (6Z,9Z,12Z,15Z,18Z)-tetracosapentaenoylcarnitine + CoA  (cytosol)
   Genes: CPT1A or CPT1C or CPT1B

126. MAR02928
   (6Z,9Z,12Z,15Z,18Z)-tetracosapentaenoylcarnitine [cytosol] + L-carnitine [endoplasmic reticulum] <-> (6Z,9Z,12Z,15Z,18Z)-tetracosapentaenoylcarnitine [endoplasmic reticulum] + L-carnitine [cytosol]
   Genes: SLC22A5

127. MAR02929, EC 2.3.1.7
   (6Z,9Z,12Z,15Z,18Z)-tetracosapentaenoyl-CoA + L-carnitine <-> (6Z,9Z,12Z,15Z,18Z)-tetracosapentaenoylcarnitine + CoA  (endoplasmic reticulum)
   Genes: CRAT

128. MAR02930, EC 2.3.1.21
   (6Z,9Z,12Z,15Z,18Z,21Z)-tetracosahexaenoyl-CoA + L-carnitine <-> (6Z,9Z,12Z,15Z,18Z,21Z)-tetracosahexaenoylcarnitine + CoA  (cytosol)
   Genes: CPT1A or CPT1C or CPT1B

129. MAR02931
   (6Z,9Z,12Z,15Z,18Z,21Z)-tetracosahexaenoylcarnitine [cytosol] + L-carnitine [endoplasmic reticulum] <-> (6Z,9Z,12Z,15Z,18Z,21Z)-tetracosahexaenoylcarnitine [endoplasmic reticulum] + L-carnitine [cytosol]
   Genes: SLC22A5

130. MAR02932, EC 2.3.1.7
   (6Z,9Z,12Z,15Z,18Z,21Z)-tetracosahexaenoyl-CoA + L-carnitine <-> (6Z,9Z,12Z,15Z,18Z,21Z)-tetracosahexaenoylcarnitine + CoA  (endoplasmic reticulum)
   Genes: CRAT

131. MAR02920, EC 2.3.1.7
   CoA + hexacosenoylcarnitine <-> hexacosenoyl-CoA + L-carnitine  (endoplasmic reticulum)
   Genes: CRAT